Lysine biosynthesis in Corynebacterium diphtheriae
Subsystem of 1717.498 (emmamglass/Bacterial_Pathogens_GENRE_Database), a genome-scale metabolic model of Corynebacterium diphtheriae. It holds 10 reactions and 22 genes.
The model file names no subsystems; reactions are grouped by the subsystem or pathway that their identifiers have in BiGG, VMH, KEGG or MetaCyc, so a group may be only a fragment of its pathway.
Gene identifiers with a prefix, such as cdz:CD31A_0987, appear to be sequence matches in KEGG and can belong to other species.

1. Succinyl-Coa:2,3,4,5-Tetrahydropyridine-2,6-Dicarboxylate N-Succinyltransferase (rxn03031_c), EC 2.3.1.117
   Succinyl-CoA + tetrahydrodipicolinate + H2O <=> N-Succinyl-L-2-amino-6-oxopimelate + CoA  (cytosol)
   Genes: cdz:CD31A_0987 or cdp:CD241_0887

2. N-Succinyl-L-2,6-Diaminoheptanedioate:2-Oxoglutarate Amino-Transferase (rxn03087_c), EC 2.6.1.17
   N-Succinyl-L-2,6-diaminopimelate + 2-Oxoglutarate <=> L-Glutamate + N-Succinyl-L-2-amino-6-oxopimelate  (cytosol)
   Genes: cde:CDHC02_0706 or cdh:CDB402_1057 or cds:CDC7B_0712 or crd:CRES_0728

3. 2-Aminoadipic Aminotransferase (rxn17384_c), EC 2.6.1.39
   L-2-Aminoadipate + 2-Oxoglutarate <=> 2-Oxoadipate + L-Glutamate  (cytosol)
   Genes: svu:B1H20_11465 or pft:JBW_04222 or cfm:BJL90_18620

4. N-Succinyl-LL-2,6-diaminoheptanedioate amidohydrolase (rxn01973_c), EC 3.5.1.18
   N-Succinyl-L-2,6-diaminopimelate + H2O <=> LL-2,6-Diaminopimelate + Succinate  (cytosol)
   Genes: cdb:CDBH8_0951 or ssob:DK181_02715 or noa:BKM31_25055

5. DAPE (rxn27789_c), EC 5.1.1.7
   LL-2,6-Diaminopimelate <=> meso-2,6-Diaminopimelate  (cytosol)
   Genes: cdi:DIP1442

6. DAP-decarboxylase (rxn27788_c), EC 4.1.1.20
   H+ + meso-2,6-Diaminopimelate => CO2 + L-Lysine  (cytosol)
   Genes: cdw:CDPW8_1009

7. Udp-N-Acetylmuramoyl-L-Alanyl-D-Glutamate:(L)-Meso-2,6-Diaminoheptanedioate Gamma-Ligase (Adp-Forming) (rxn02011_c), EC 6.3.2.13
   ATP + meso-2,6-Diaminopimelate + UDP-N-acetylmuramoyl-L-alanyl-D-glutamate => UDP-N-acetylmuramoyl-L-alanyl-D-gamma-glutamyl-meso-2-6-diaminopimelate + ADP + Phosphate + H+  (cytosol)
   Genes: cdip:ERS451417_01625 or smur:BWP33_05770

8. UDP-N-acetylmuramoyl-L-alanyl-D-glutamyl-meso-2,6-diaminopimeloyl-D-alanyl-D-alanine synthetase (rxn13914_c), EC 6.3.2.10, 6.3.2.15
   Ala-Ala + UDP-N-acetylmuramoyl-L-alanyl-D-gamma-glutamyl-meso-2-6-diaminopimelate + ATP <=> UDP-N-acetylmuramoyl-L-alanyl-D-glutamyl-6-carboxy-L-lysyl-D-alanyl- D-alanine + ADP + Phosphate + H+  (cytosol)
   Genes: net:Neut_0908 or halk:CUU95_12670 or cds:CDC7B_1599 or slac:SKTS_14590 or hmo:HM1_1592

9. (S)-2,3,4,5-tetrahydropyridine-2,6-dicarboxylate:NAD(P)+ oxidoreductase (rxn27816_c), EC 1.3.1.26
   NAD + tetrahydrodipicolinate <=> Dihydrodipicolinate + NADH + H+  (cytosol)
   Genes: cdp:CD241_1412

10. (S)-2,3,4,5-tetrahydropyridine-2,6-dicarboxylate:NAD(P)+ oxidoreductase (rxn27815_c), EC 1.3.1.26
   NADP + tetrahydrodipicolinate <=> NADPH + H+ + Dihydrodipicolinate  (cytosol)
   Genes: cdp:CD241_1412